pyrimidine deoxyribonucleosides degradation in an organism or community that the file does not name
Subsystem of output_orthofinder_from_CFT073 (PaulineGHG/aucomana), a genome-scale metabolic model of an organism or community that the file does not name. It holds 3 reactions and 3 genes.

1. Cytidine deaminase (CYTIDEAM-RXN)
   H+ + 2'-deoxycytidine + H2O → 2'-deoxyuridine + ammonium  (cytosol)
   Genes: EC042_2375

2. Uridine phosphorylase (URA-PHOSPH-RXN)
   2'-deoxyuridine + phosphate ⇌ 2-deoxy-α-D-ribose 1-phosphate + uracil  (cytosol)
   Genes: EC042_4211

3. Thymidine phosphorylase (THYM-PHOSPH-RXN)
   phosphate + thymidine ⇌ 2-deoxy-α-D-ribose 1-phosphate + thymine  (cytosol)
   Genes: EC042_4879